Biosynthesis of secondary metabolites - Exiguobacterium mexicanum
KEGG pathway emex01110
Organism: Exiguobacterium mexicanum (Prokaryotes > Bacteria > Bacilli > Exiguobacterium)
Derived from the reference map by orthology, which does not show that the pathway is active here.
Only part of this genome's gene assignments is listed here.
Class: Pathway map

Histidine biosynthesis, PRPP => histidine (module M00026, complete in this genome)
1) 5-Phospho-alpha-D-ribose 1-diphosphate <=> 1-(5-Phospho-D-ribosyl)-ATP. 1-(5-Phospho-D-ribosyl)-ATP + Diphosphate <=> ATP + 5-Phospho-alpha-D-ribose 1-diphosphate (R01071, EC 2.4.2.17). Catalysed by ATP phosphoribosyltransferase: hisG (ACNOIU_08725).
2) 1-(5-Phospho-D-ribosyl)-ATP <=> Phosphoribosyl-AMP. 1-(5-Phospho-D-ribosyl)-ATP + H2O <=> Phosphoribosyl-AMP + Diphosphate (R04035, EC 3.6.1.31). Catalysed by phosphoribosyl-ATP pyrophosphohydrolase: hisE (ACNOIU_08685).
3) Phosphoribosyl-AMP <=> 5-(5-Phospho-D-ribosylaminoformimino)-1-(5-phosphoribosyl)-imidazole-4-carboxamide. Phosphoribosyl-AMP + H2O <=> 5-(5-Phospho-D-ribosylaminoformimino)-1-(5-phosphoribosyl)-imidazole-4-carboxamide (R04037, EC 3.5.4.19). Catalysed by phosphoribosyl-AMP cyclohydrolase: hisI (ACNOIU_08690).
4) 5-(5-Phospho-D-ribosylaminoformimino)-1-(5-phosphoribosyl)-imidazole-4-carboxamide <=> N-(5'-Phospho-D-1'-ribulosylformimino)-5-amino-1-(5''-phospho-D-ribosyl)-4-imidazolecarboxamide. Reaction R04640.
5) N-(5'-Phospho-D-1'-ribulosylformimino)-5-amino-1-(5''-phospho-D-ribosyl)-4-imidazolecarboxamide <=> D-erythro-1-(Imidazol-4-yl)glycerol 3-phosphate. N-(5'-Phospho-D-1'-ribulosylformimino)-5-amino-1-(5''-phospho-D-ribosyl)-4-imidazolecarboxamide + L-Glutamine <=> D-erythro-1-(Imidazol-4-yl)glycerol 3-phosphate + 1-(5'-Phosphoribosyl)-5-amino-4-imidazolecarboxamide + L-Glutamate (R04558, EC 4.3.2.10). Catalysed by imidazole glycerol-phosphate synthase subunit HisF: hisF (ACNOIU_08695); imidazole glycerol-phosphate synthase subunit HisH: hisH (ACNOIU_08705).
6) D-erythro-1-(Imidazol-4-yl)glycerol 3-phosphate <=> 3-(Imidazol-4-yl)-2-oxopropyl phosphate. Reaction R03457.
7) 3-(Imidazol-4-yl)-2-oxopropyl phosphate <=> L-Histidinol phosphate. Reaction R03243.
8) L-Histidinol phosphate <=> L-Histidinol. L-Histidinol phosphate + H2O <=> L-Histidinol + Orthophosphate (R03013, EC 3.1.3.15). Catalysed by histidinol-phosphatase (PHP family): hisJ (ACNOIU_08735).
9) L-Histidinol <=> L-Histidinal. L-Histidinol + NAD+ <=> L-Histidinal + NADH + H+ (R03012, EC 1.1.1.23). Catalysed by histidinol dehydrogenase: hisD (ACNOIU_08720).
10) L-Histidinal <=> L-Histidine. L-Histidinal + H2O + NAD+ <=> L-Histidine + NADH + H+ (R01163, EC 1.1.1.23). Catalysed by histidinol dehydrogenase: hisD.

Riboflavin biosynthesis, plants and bacteria, GTP => riboflavin/FMN/FAD (module M00125, complete in this genome)
1) GTP <=> 2,5-Diamino-6-(5-phospho-D-ribosylamino)pyrimidin-4(3H)-one. GTP + 4 H2O <=> Formate + 2,5-Diamino-6-(5-phospho-D-ribosylamino)pyrimidin-4(3H)-one + 2 Orthophosphate (R00425, EC 3.5.4.25). Catalysed by 3,4-dihydroxy 2-butanone 4-phosphate synthase / GTP cyclohydrolase II: ribB (ACNOIU_03810).
2) 2,5-Diamino-6-(5-phospho-D-ribosylamino)pyrimidin-4(3H)-one <=> 5-Amino-6-(5'-phosphoribosylamino)uracil. 2,5-Diamino-6-(5-phospho-D-ribosylamino)pyrimidin-4(3H)-one + H2O <=> 5-Amino-6-(5'-phosphoribosylamino)uracil + Ammonia (R03459, EC 3.5.4.26). Catalysed by diaminohydroxyphosphoribosylaminopyrimidine deaminase / 5-amino-6-(5-phosphoribosylamino)uracil reductase: ribD (ACNOIU_03800).
3) 5-Amino-6-(5'-phosphoribosylamino)uracil <=> 5-Amino-6-(5'-phospho-D-ribitylamino)uracil. 5-Amino-6-(5'-phospho-D-ribitylamino)uracil + NADP+ <=> 5-Amino-6-(5'-phosphoribosylamino)uracil + NADPH + H+ (R03458, EC 1.1.1.193). Catalysed by diaminohydroxyphosphoribosylaminopyrimidine deaminase / 5-amino-6-(5-phosphoribosylamino)uracil reductase: ribD.
4) 5-Amino-6-(5'-phospho-D-ribitylamino)uracil <=> 5-Amino-6-(1-D-ribitylamino)uracil. Reaction R07280.
5) New starting compound: D-Ribulose 5-phosphate <=> L-3,4-Dihydroxybutan-2-one 4-phosphate. D-Ribulose 5-phosphate <=> L-3,4-Dihydroxybutan-2-one 4-phosphate + Formate (R07281, EC 4.1.99.12). Catalysed by 3,4-dihydroxy 2-butanone 4-phosphate synthase / GTP cyclohydrolase II: ribB.
6) 5-Amino-6-(1-D-ribitylamino)uracil + L-3,4-Dihydroxybutan-2-one 4-phosphate <=> 6,7-Dimethyl-8-(D-ribityl)lumazine. 5-Amino-6-(1-D-ribitylamino)uracil + L-3,4-Dihydroxybutan-2-one 4-phosphate <=> 6,7-Dimethyl-8-(D-ribityl)lumazine + 2 H2O + Orthophosphate (R04457, EC 2.5.1.78). Catalysed by 6,7-dimethyl-8-ribityllumazine synthase: ribE (ACNOIU_03815).
7) 6,7-Dimethyl-8-(D-ribityl)lumazine <=> Riboflavin. 2 6,7-Dimethyl-8-(D-ribityl)lumazine <=> Riboflavin + 5-Amino-6-(1-D-ribitylamino)uracil (R00066, EC 2.5.1.9). Catalysed by riboflavin synthase: ribE (ACNOIU_03805).
8) Riboflavin <=> FMN. Reaction R00549.
9) FMN <=> FAD. Reaction R00161.

Glyoxylate cycle (module M00012, complete in this genome)
1) Acetyl-CoA + Oxaloacetate <=> Citrate. Citrate + CoA <=> Acetyl-CoA + H2O + Oxaloacetate (R00351, EC 2.3.3.5). Catalysed by 2-methylcitrate synthase: citZ (ACNOIU_05410).
2) Citrate <=> cis-Aconitate. Citrate <=> cis-Aconitate + H2O (R01325, EC 4.2.1.3). Catalysed by aconitate hydratase A / 2-methylisocitrate dehydratase: acnA (ACNOIU_06775).
3) cis-Aconitate <=> Isocitrate. Isocitrate <=> cis-Aconitate + H2O (R01900, EC 4.2.1.3). Catalysed by aconitate hydratase A / 2-methylisocitrate dehydratase: acnA.
4) Isocitrate <=> Glyoxylate. Isocitrate <=> Succinate + Glyoxylate (R00479, EC 4.1.3.1). Catalysed by isocitrate/methylisocitrate lyase: aceA (ACNOIU_14595).
5) Acetyl-CoA + Glyoxylate => (S)-Malate. Reaction R00472 or R00473 then R10612.
6) (S)-Malate <=> Oxaloacetate. (S)-Malate + NAD+ <=> Oxaloacetate + NADH + H+ (R00342, EC 1.1.1.37). Catalysed by malate dehydrogenase: mdh (ACNOIU_05420).

Shikimate pathway, phosphoenolpyruvate + erythrose-4P => chorismate (module M00022, complete in this genome)
1) Phosphoenolpyruvate + D-Erythrose 4-phosphate <=> 2-Dehydro-3-deoxy-D-arabino-heptonate 7-phosphate. Reaction R01826.
2) 2-Dehydro-3-deoxy-D-arabino-heptonate 7-phosphate <=> 3-Dehydroquinate. Reaction R03083.
3) 3-Dehydroquinate <=> 3-Dehydroshikimate. 3-Dehydroquinate <=> 3-Dehydroshikimate + H2O (R03084, EC 4.2.1.10). Catalysed by 3-dehydroquinate dehydratase II: aroQ (ACNOIU_06115).
4) 3-Dehydroshikimate <=> Shikimate. Shikimate + NADP+ <=> 3-Dehydroshikimate + NADPH + H+ (R02413, EC 1.1.1.25). Catalysed by shikimate dehydrogenase: aroE (ACNOIU_11355).
5) Shikimate <=> Shikimate 3-phosphate. Reaction R02412.
6) Shikimate 3-phosphate <=> 5-O-(1-Carboxyvinyl)-3-phosphoshikimate. Phosphoenolpyruvate + Shikimate 3-phosphate <=> Orthophosphate + 5-O-(1-Carboxyvinyl)-3-phosphoshikimate (R03460, EC 2.5.1.19). Catalysed by 3-phosphoshikimate 1-carboxyvinyltransferase: aroA (ACNOIU_08990).
7) 5-O-(1-Carboxyvinyl)-3-phosphoshikimate <=> Chorismate. 5-O-(1-Carboxyvinyl)-3-phosphoshikimate <=> Chorismate + Orthophosphate (R01714, EC 4.2.3.5). Catalysed by chorismate synthase: aroC (ACNOIU_09000).

Tryptophan biosynthesis, chorismate => tryptophan (module M00023, complete in this genome)
1) Chorismate <=> Anthranilate. Chorismate + Ammonia <=> Anthranilate + Pyruvate + H2O (R00985, EC 4.1.3.27). Catalysed by anthranilate synthase component I: trpE (ACNOIU_03555). Alternatively: Chorismate + L-Glutamine <=> Anthranilate + Pyruvate + L-Glutamate (R00986, EC 4.1.3.27). Catalysed by anthranilate synthase component I: trpE.
2) Anthranilate <=> N-(5-Phospho-D-ribosyl)anthranilate. N-(5-Phospho-D-ribosyl)anthranilate + Diphosphate <=> Anthranilate + 5-Phospho-alpha-D-ribose 1-diphosphate (R01073, EC 2.4.2.18). Catalysed by anthranilate phosphoribosyltransferase: trpD (ACNOIU_01670).
3) N-(5-Phospho-D-ribosyl)anthranilate <=> 1-(2-Carboxyphenylamino)-1-deoxy-D-ribulose 5-phosphate. Reaction R03509.
4) 1-(2-Carboxyphenylamino)-1-deoxy-D-ribulose 5-phosphate <=> Indoleglycerol phosphate. Reaction R03508.
5) Indoleglycerol phosphate <=> L-Tryptophan. L-Serine + Indoleglycerol phosphate <=> L-Tryptophan + D-Glyceraldehyde 3-phosphate + H2O (R02722, EC 4.2.1.20). Catalysed by tryptophan synthase alpha chain: trpA (ACNOIU_01690).

Pantothenate biosynthesis, valine/L-aspartate => pantothenate (module M00119, complete in this genome)
1) L-Valine <=> 3-Methyl-2-oxobutanoic acid. Reaction R01214.
2) 3-Methyl-2-oxobutanoic acid <=> 2-Dehydropantoate. 5,10-Methylenetetrahydrofolate + 3-Methyl-2-oxobutanoic acid + H2O <=> Tetrahydrofolate + 2-Dehydropantoate (R01226, EC 2.1.2.11). Catalysed by 3-methyl-2-oxobutanoate hydroxymethyltransferase: panB (ACNOIU_08915).
3) 2-Dehydropantoate <=> (R)-Pantoate. Reaction R02472.
4) New starting compound: L-Aspartate <=> beta-Alanine. L-Aspartate <=> beta-Alanine + CO2 (R00489, EC 4.1.1.11). Catalysed by aspartate 1-decarboxylase: panD (ACNOIU_08905).
5) (R)-Pantoate + beta-Alanine <=> Pantothenate. ATP + (R)-Pantoate + beta-Alanine <=> AMP + Diphosphate + Pantothenate (R02473, EC 6.3.2.1). Catalysed by pantoate--beta-alanine ligase: panC (ACNOIU_08910).

Cysteine biosynthesis, serine => cysteine (module M00021, complete in this genome)
1) L-Serine <=> O-Acetyl-L-serine. L-Serine + Acetyl-CoA <=> O-Acetyl-L-serine + CoA (R00586, EC 2.3.1.30). Catalysed by serine O-acetyltransferase: cysE (ACNOIU_00530).
2) O-Acetyl-L-serine + Hydrogen sulfide <=> L-Cysteine. O-Acetyl-L-serine + Hydrogen sulfide <=> L-Cysteine + Acetate (R00897, EC 2.5.1.47). Catalysed by cysteine synthase: cysK (ACNOIU_00425).

Heme biosynthesis, plants and bacteria, glutamate => heme (module M00121, partly present)
1) L-Glutamate <=> L-Glutamyl-tRNA(Glu). Reaction R05578.
2) L-Glutamyl-tRNA(Glu) <=> (S)-4-Amino-5-oxopentanoate. L-Glutamyl-tRNA(Glu) + NADPH + H+ <=> (S)-4-Amino-5-oxopentanoate + tRNA(Glu) + NADP+ (R04109, EC 1.2.1.70). Catalysed by glutamyl-tRNA reductase: hemA (ACNOIU_10800).
3) (S)-4-Amino-5-oxopentanoate <=> 5-Aminolevulinate. Reaction R02272.
4) 5-Aminolevulinate <=> Porphobilinogen. 2 5-Aminolevulinate <=> Porphobilinogen + 2 H2O (R00036, EC 4.2.1.24). Catalysed by porphobilinogen synthase: hemB (ACNOIU_10785).
5) Porphobilinogen <=> Hydroxymethylbilane. 4 Porphobilinogen + H2O <=> Hydroxymethylbilane + 4 Ammonia (R00084, EC 2.5.1.61). Catalysed by hydroxymethylbilane synthase: hemC (ACNOIU_10795).
6) Hydroxymethylbilane <=> Uroporphyrinogen III. Reaction R03165.
7) Uroporphyrinogen III <=> Coproporphyrinogen III. Uroporphyrinogen III <=> Coproporphyrinogen III + 4 CO2 (R03197, EC 4.1.1.37). Catalysed by uroporphyrinogen decarboxylase: hemE (ACNOIU_11615).
8) Coproporphyrinogen III <=> Protoporphyrinogen IX. Coproporphyrinogen III + 2 S-Adenosyl-L-methionine <=> Protoporphyrinogen IX + 2 CO2 + 2 L-Methionine + 2 5'-Deoxyadenosine (R06895, EC 1.3.98.3). Catalysed by oxygen-independent coproporphyrinogen III oxidase: hemW (ACNOIU_05635).
9) Protoporphyrinogen IX <=> Protoporphyrin. Protoporphyrinogen IX + 3 Oxygen <=> Protoporphyrin + 3 Hydrogen peroxide (R03222, EC 1.3.3.4). Catalysed by protoporphyrinogen/coproporphyrinogen III oxidase: hemG (ACNOIU_11605), hemG (ACNOIU_12795).
10) Protoporphyrin <=> Heme. Protoporphyrin + Fe2+ <=> Heme + 2 H+ (R00310, EC 4.98.1.1). Catalysed by protoporphyrin/coproporphyrin ferrochelatase: hemH (ACNOIU_11610).

C5 isoprenoid biosynthesis, non-mevalonate pathway (module M00096, partly present)
1) D-Glyceraldehyde 3-phosphate + Pyruvate <=> 1-Deoxy-D-xylulose 5-phosphate. Reaction R05636.
2) 1-Deoxy-D-xylulose 5-phosphate <=> 2-C-Methyl-D-erythritol 4-phosphate. 2-C-Methyl-D-erythritol 4-phosphate + NADP+ <=> 1-Deoxy-D-xylulose 5-phosphate + NADPH + H+ (R05688, EC 1.1.1.267). Catalysed by 1-deoxy-D-xylulose-5-phosphate reductoisomerase: dxr (ACNOIU_09255).
3) 2-C-Methyl-D-erythritol 4-phosphate <=> 4-(Cytidine 5'-diphospho)-2-C-methyl-D-erythritol. Reaction R05633.
4) 4-(Cytidine 5'-diphospho)-2-C-methyl-D-erythritol <=> 2-Phospho-4-(cytidine 5'-diphospho)-2-C-methyl-D-erythritol. 4-(Cytidine 5'-diphospho)-2-C-methyl-D-erythritol + ATP <=> 2-Phospho-4-(cytidine 5'-diphospho)-2-C-methyl-D-erythritol + ADP (R05634, EC 2.7.1.148). Catalysed by 4-diphosphocytidyl-2-C-methyl-D-erythritol kinase: ispE (ACNOIU_00325).
5) 2-Phospho-4-(cytidine 5'-diphospho)-2-C-methyl-D-erythritol <=> 2-C-Methyl-D-erythritol 2,4-cyclodiphosphate. 2-Phospho-4-(cytidine 5'-diphospho)-2-C-methyl-D-erythritol <=> 2-C-Methyl-D-erythritol 2,4-cyclodiphosphate + CMP (R05637, EC 4.6.1.12). Catalysed by 2-C-methyl-D-erythritol 2,4-cyclodiphosphate synthase: ispF (ACNOIU_00520).
6) 2-C-Methyl-D-erythritol 2,4-cyclodiphosphate <=> 1-Hydroxy-2-methyl-2-butenyl 4-diphosphate. 2-C-Methyl-D-erythritol 2,4-cyclodiphosphate + 2 Reduced ferredoxin <=> 1-Hydroxy-2-methyl-2-butenyl 4-diphosphate + H2O + 2 Oxidized ferredoxin (R08689, EC 1.17.7.1). Catalysed by (E)-4-hydroxy-3-methylbut-2-enyl-diphosphate synthase: ispG (ACNOIU_05885). Alternatively: 1-Hydroxy-2-methyl-2-butenyl 4-diphosphate + H2O + Oxidized flavodoxin <=> 2-C-Methyl-D-erythritol 2,4-cyclodiphosphate + Reduced flavodoxin (R10859, EC 1.17.7.3). Catalysed by (E)-4-hydroxy-3-methylbut-2-enyl-diphosphate synthase: ispG.
7) 1-Hydroxy-2-methyl-2-butenyl 4-diphosphate <=> Isopentenyl diphosphate. Reaction R05884.
8) Isopentenyl diphosphate <=> Dimethylallyl diphosphate. Reaction R01123.

Further reactions
  Isochorismate <=> 2-Succinyl-5-enolpyruvyl-6-hydroxy-3-cyclohexene-1-carboxylate. Isochorismate + 2-Oxoglutarate <=> 2-Succinyl-5-enolpyruvyl-6-hydroxy-3-cyclohexene-1-carboxylate + CO2 (R08165, EC 2.2.1.9). Catalysed by 2-succinyl-5-enolpyruvyl-6-hydroxy-3-cyclohexene-1-carboxylate synthase: menD (ACNOIU_12165).
  (1R,6R)-6-Hydroxy-2-succinylcyclohexa-2,4-diene-1-carboxylate <=> 2-Succinylbenzoate. 2-Succinylbenzoate + H2O <=> (1R,6R)-6-Hydroxy-2-succinylcyclohexa-2,4-diene-1-carboxylate (R04031, EC 4.2.1.113). Catalysed by o-succinylbenzoate synthase: menC (ACNOIU_12185).
  2-Succinylbenzoate <=> 2-Succinylbenzoyl-CoA. ATP + 2-Succinylbenzoate + CoA <=> AMP + Diphosphate + 2-Succinylbenzoyl-CoA (R04030, EC 6.2.1.26). Catalysed by o-succinylbenzoate---CoA ligase: menE (ACNOIU_12180).
  2-Succinylbenzoyl-CoA <=> 1,4-Dihydroxy-2-naphthoyl-CoA. 2-Succinylbenzoyl-CoA <=> 1,4-Dihydroxy-2-naphthoyl-CoA + H2O (R07263, EC 4.1.3.36). Catalysed by naphthoate synthase: menB (ACNOIU_12175).
  Glycine <=> L-Serine. 5,10-Methylenetetrahydrofolate + Glycine + H2O <=> Tetrahydrofolate + L-Serine (R00945, EC 2.1.2.1). Catalysed by glycine hydroxymethyltransferase: glyA (ACNOIU_02285).
  Glycine <=> Ammonia. Glycine + Tetrahydrofolate + NAD+ <=> 5,10-Methylenetetrahydrofolate + Ammonia + CO2 + NADH + H+ (R01221, EC 1.4.1.27). Catalysed by glycine cleavage system P protein (glycine dehydrogenase) subunit 1: gcvPA (ACNOIU_06080); dihydrolipoyl dehydrogenase: lpdA (ACNOIU_06215), lpdA (ACNOIU_07525), lpdA (ACNOIU_10060); glycine cleavage system T protein (aminomethyltransferase): gcvT (ACNOIU_06075); glycine cleavage system H protein: gcvH (ACNOIU_04705).
  Anthraniloyl-CoA <=> 2-Methylquinolin-4-ol. Anthraniloyl-CoA + 2 Malonyl-CoA <=> 2-Methylquinolin-4-ol + 3 CO2 + 3 CoA (R12049, EC 2.3.1.-). Catalysed by acyl carrier protein: acpP (ACNOIU_09565).
  Indoleglycerol phosphate <=> Indole. Indoleglycerol phosphate <=> Indole + D-Glyceraldehyde 3-phosphate (R02340, EC 4.2.1.20). Catalysed by tryptophan synthase alpha chain: trpA.
  L-Methionine <=> S-Adenosyl-L-methionine. Orthophosphate + Diphosphate + S-Adenosyl-L-methionine <=> ATP + L-Methionine + H2O (R00177, EC 2.5.1.6). Catalysed by S-adenosylmethionine synthetase: metK (ACNOIU_05040).
  L-Aspartate 4-semialdehyde <=> (2S,4S)-4-Hydroxy-2,3,4,5-tetrahydrodipicolinate. L-Aspartate 4-semialdehyde + Pyruvate <=> (2S,4S)-4-Hydroxy-2,3,4,5-tetrahydrodipicolinate + H2O (R10147, EC 4.3.3.7). Catalysed by 4-hydroxy-tetrahydrodipicolinate synthase: dapA (ACNOIU_12730).
  (2S,4S)-4-Hydroxy-2,3,4,5-tetrahydrodipicolinate <=> 2,3,4,5-Tetrahydrodipicolinate. 2,3,4,5-Tetrahydrodipicolinate + NAD+ + H2O <=> (2S,4S)-4-Hydroxy-2,3,4,5-tetrahydrodipicolinate + NADH + H+ (R04198, EC 1.17.1.8). Catalysed by 4-hydroxy-tetrahydrodipicolinate reductase: dapB (ACNOIU_12725).
  (2S,4S)-4-Hydroxy-2,3,4,5-tetrahydrodipicolinate <=> 2,3,4,5-Tetrahydrodipicolinate. 2,3,4,5-Tetrahydrodipicolinate + NADP+ + H2O <=> (2S,4S)-4-Hydroxy-2,3,4,5-tetrahydrodipicolinate + NADPH + H+ (R04199, EC 1.17.1.8). Catalysed by 4-hydroxy-tetrahydrodipicolinate reductase: dapB.
  meso-2,6-Diaminoheptanedioate <=> L-Lysine. meso-2,6-Diaminoheptanedioate <=> L-Lysine + CO2 (R00451, EC 4.1.1.20). Catalysed by diaminopimelate decarboxylase: lysA (ACNOIU_12705).
  D-Glucose 1-phosphate <=> ADP-glucose. ATP + D-Glucose 1-phosphate <=> Diphosphate + ADP-glucose (R00948, EC 2.7.7.27). Catalysed by glucose-1-phosphate adenylyltransferase: glgD (ACNOIU_11760), ACNOIU_11765.
  ADP-glucose <=> Amylose. ADP-glucose + Amylose <=> ADP + Amylose (R02421, EC 2.4.1.21). Catalysed by starch synthase: glgA (ACNOIU_11755).
  L-Glutamine <=> Carbamoyl phosphate. 2 ATP + L-Glutamine + HCO3- + H2O <=> 2 ADP + Orthophosphate + L-Glutamate + Carbamoyl phosphate (R00575, EC 6.3.5.5). Catalysed by carbamoyl-phosphate synthase large subunit: carB (ACNOIU_09725), carB (ACNOIU_13740).
  Carbamoyl phosphate <=> L-Citrulline. Carbamoyl phosphate + L-Ornithine <=> Orthophosphate + L-Citrulline (R01398, EC 2.1.3.3). Catalysed by ornithine carbamoyltransferase: argF (ACNOIU_01545), argF (ACNOIU_13735).
  N-(L-Arginino)succinate <=> L-Arginine. N-(L-Arginino)succinate <=> Fumarate + L-Arginine (R01086, EC 4.3.2.1). Catalysed by argininosuccinate lyase: argH (ACNOIU_06880).
  dTDP-glucose <=> dTDP-4-oxo-6-deoxy-D-glucose. dTDP-glucose <=> dTDP-4-oxo-6-deoxy-D-glucose + H2O (R06513, EC 4.2.1.46). Catalysed by dTDP-glucose 4,6-dehydratase: rfbB (ACNOIU_03290).
  Acetyl-CoA <=> Malonyl-CoA. ATP + Acetyl-CoA + HCO3- <=> ADP + Orthophosphate + Malonyl-CoA (R00742, EC 6.4.1.2). Catalysed by acetyl-CoA carboxylase, biotin carboxylase subunit: accC (ACNOIU_06135); acetyl-CoA carboxylase carboxyl transferase subunit beta: accD (ACNOIU_05385); acetyl-CoA carboxylase biotin carboxyl carrier protein: accB (ACNOIU_06130).
  Acetaldehyde <=> Acetate. Acetaldehyde + NAD+ + H2O <=> Acetate + NADH + H+ (R00710, EC 1.2.1.3). Catalysed by aldehyde dehydrogenase (NAD+): ACNOIU_12350.
  Acetate <=> Acetyl-CoA. ATP + Acetate + CoA <=> AMP + Diphosphate + Acetyl-CoA (R00235, EC 6.2.1.1). Catalysed by acetyl-CoA synthetase: acsA (ACNOIU_05265).
  Malonyl-CoA <=> Dodecanoyl-[acyl-carrier protein]. Malonyl-CoA + Acetyl-CoA <=> Dodecanoyl-[acyl-carrier protein] (R11671). Catalysed by enoyl-[acyl-carrier protein] reductase I: fabI (ACNOIU_10215).
  Oxaloacetate <=> Phosphoenolpyruvate. ATP + Oxaloacetate <=> ADP + Phosphoenolpyruvate + CO2 (R00341, EC 4.1.1.49). Catalysed by phosphoenolpyruvate carboxykinase (ATP): pckA (ACNOIU_05035).
  Phosphoenolpyruvate + Glycerone <=> Pyruvate + Glycerone phosphate (R01012, EC 2.7.1.121). Catalysed by phosphoenolpyruvate---glycerone phosphotransferase subunit DhaK: dhaK (ACNOIU_05170).
  Pyruvate <=> Phosphoenolpyruvate. ATP + Pyruvate <=> ADP + Phosphoenolpyruvate (R00200, EC 2.7.1.40). Catalysed by pyruvate kinase: pyk (ACNOIU_05400).
  Pyruvate <=> Acetyl-CoA. Pyruvate + CoA + NAD+ <=> Acetyl-CoA + CO2 + NADH + H+ (R00209, EC 1.2.1.104). Catalysed by pyruvate dehydrogenase E1 component subunit alpha: pdhA (ACNOIU_10075); dihydrolipoyl dehydrogenase: lpdA.
  Dimethylallyl diphosphate <=> tRNA containing 6-isopentenyladenosine. Dimethylallyl diphosphate + tRNA adenine <=> Diphosphate + tRNA containing 6-isopentenyladenosine (R01122, EC 2.5.1.75). Catalysed by tRNA dimethylallyltransferase: miaA (ACNOIU_08515).
  2-Oxoglutarate <=> Succinyl-CoA. 2-Oxoglutarate + CoA + NAD+ <=> Succinyl-CoA + CO2 + NADH + H+ (R08549, EC 1.2.1.105). Catalysed by 2-oxoglutarate dehydrogenase E1 component: ACNOIU_11230; dihydrolipoyl dehydrogenase: lpdA; 2-oxoglutarate dehydrogenase E2 component (dihydrolipoamide succinyltransferase): odhB (ACNOIU_11225).
  L-Glutamate <=> 2-Oxoglutarate. 2 L-Glutamate + NADP+ <=> L-Glutamine + 2-Oxoglutarate + NADPH + H+ (R00114, EC 1.4.1.13). Catalysed by glutamate synthase (NADPH) large chain: gltB (ACNOIU_08410).
  N-Acetyl-L-glutamate <=> N-Acetyl-L-glutamate 5-phosphate. ATP + N-Acetyl-L-glutamate <=> ADP + N-Acetyl-L-glutamate 5-phosphate (R02649, EC 2.7.2.8). Catalysed by acetylglutamate kinase: argB (ACNOIU_13755).
  Uroporphyrinogen I <=> Coproporphyrinogen I. Uroporphyrinogen I <=> Coproporphyrinogen I + 4 CO2 (R04972, EC 4.1.1.37). Catalysed by uroporphyrinogen decarboxylase: hemE.
  Coproporphyrinogen III <=> Coproporphyrin III. Coproporphyrinogen III + 3 Oxygen <=> Coproporphyrin III + 3 Hydrogen peroxide (R04178, EC 1.3.3.15). Catalysed by protoporphyrinogen/coproporphyrinogen III oxidase: hemG.
  Heme <=> Heme O. Heme + H2O + trans,trans-Farnesyl diphosphate <=> Heme O + Diphosphate (R07411, EC 2.5.1.141). Catalysed by heme o synthase: cyoE (ACNOIU_09960).
  Heme O <=> Heme A. Heme O + H2O + 2 Acceptor <=> Heme A + 2 Reduced acceptor (R07412, EC 1.17.99.9). Catalysed by heme a synthase: ACNOIU_09965.
  O-Phospho-L-serine <=> 3-Phosphonooxypyruvate. O-Phospho-L-serine + 2-Oxoglutarate <=> 3-Phosphonooxypyruvate + L-Glutamate (R04173, EC 2.6.1.52). Catalysed by phosphoserine aminotransferase: serC (ACNOIU_05620).
  2-Phospho-D-glycerate <=> Phosphoenolpyruvate. 2-Phospho-D-glycerate <=> Phosphoenolpyruvate + H2O (R00658, EC 4.2.1.11). Catalysed by enolase 1/2/3: eno (ACNOIU_04550).
  2-Phospho-D-glycerate <=> 3-Phospho-D-glycerate (R01518, EC 5.4.2.11, 5.4.2.12). Catalysed by 2,3-bisphosphoglycerate-dependent phosphoglycerate mutase: ACNOIU_15155; 2,3-bisphosphoglycerate-independent phosphoglycerate mutase: gpmI (ACNOIU_04545).
  Ammonia <=> L-Glutamine. L-Glutamine + H2O <=> L-Glutamate + Ammonia (R00256, EC 3.5.1.2, 6.3.5.5). Catalysed by glutaminase: glsA (ACNOIU_12785); carbamoyl-phosphate synthase large subunit: carB; phosphoribosylformylglycinamidine synthase subunit PurQ / glutaminase: purQ (ACNOIU_12895).
  ATP + Glycerol <=> ADP + sn-Glycerol 3-phosphate (R00847, EC 2.7.1.30). Catalysed by glycerol kinase: glpK (ACNOIU_04395).
  Links D-Glyceraldehyde and D-Glycerate. D-Glyceraldehyde + NAD+ + H2O <=> D-Glycerate + NADH + H+ (R01752, EC 1.2.1.3). Catalysed by aldehyde dehydrogenase (NAD+): ACNOIU_12350.
  ADP <=> ATP. ATP + NDP <=> ADP + Nucleoside triphosphate (R00331, EC 2.7.4.6). Catalysed by nucleoside-diphosphate kinase: ndk (ACNOIU_09010).
  N-Acetyl-L-glutamate 5-semialdehyde <=> N-Acetyl-L-glutamate 5-phosphate. N-Acetyl-L-glutamate 5-semialdehyde + Orthophosphate + NADP+ <=> N-Acetyl-L-glutamate 5-phosphate + NADPH + H+ (R03443, EC 1.2.1.38). Catalysed by N-acetyl-gamma-glutamyl-phosphate reductase: argC (ACNOIU_13765).
  S-Adenosylmethioninamine + Putrescine <=> Spermidine. S-Adenosylmethioninamine + Putrescine <=> 5'-Methylthioadenosine + Spermidine (R01920, EC 2.5.1.16). Catalysed by spermidine synthase: speE (ACNOIU_02025).
  D-Fructose 6-phosphate <=> D-Fructose 1,6-bisphosphate. ATP + D-Fructose 6-phosphate <=> ADP + D-Fructose 1,6-bisphosphate (R00756, EC 2.7.1.11). Catalysed by 6-phosphofructokinase 1: pfkA (ACNOIU_05395).
  D-Glyceraldehyde 3-phosphate <=> Glycerone phosphate (R01015, EC 5.3.1.1). Catalysed by triosephosphate isomerase (TIM): tpiA (ACNOIU_04540).
  D-Glyceraldehyde 3-phosphate <=> 3-Phospho-D-glyceroyl phosphate. D-Glyceraldehyde 3-phosphate + Orthophosphate + NAD+ <=> 3-Phospho-D-glyceroyl phosphate + NADH + H+ (R01061, EC 1.2.1.12). Catalysed by glyceraldehyde 3-phosphate dehydrogenase (phosphorylating): gap (ACNOIU_04530).
  D-Glyceraldehyde 3-phosphate + D-Fructose 6-phosphate <=> D-Erythrose 4-phosphate + D-Xylulose 5-phosphate. D-Fructose 6-phosphate + D-Glyceraldehyde 3-phosphate <=> D-Erythrose 4-phosphate + D-Xylulose 5-phosphate (R01067, EC 2.2.1.1). Catalysed by transketolase: tkt (ACNOIU_06720).
  D-Glyceraldehyde 3-phosphate + Sedoheptulose 7-phosphate <=> D-Xylulose 5-phosphate + D-Ribose 5-phosphate. Sedoheptulose 7-phosphate + D-Glyceraldehyde 3-phosphate <=> D-Ribose 5-phosphate + D-Xylulose 5-phosphate (R01641, EC 2.2.1.1). Catalysed by transketolase: tkt.
  D-Ribose 5-phosphate <=> D-Ribulose 5-phosphate (R01056, EC 5.3.1.6). Catalysed by ribose 5-phosphate isomerase B: rpiB (ACNOIU_02270).
  D-Glyceraldehyde 3-phosphate + Sedoheptulose 7-phosphate <=> D-Erythrose 4-phosphate + D-Fructose 6-phosphate. Sedoheptulose 7-phosphate + D-Glyceraldehyde 3-phosphate <=> D-Erythrose 4-phosphate + D-Fructose 6-phosphate (R08575, EC 2.2.1.2). Catalysed by transaldolase: fsa (ACNOIU_02200).
  D-Fructose 6-phosphate <=> D-Fructose 1,6-bisphosphate. D-Fructose 1,6-bisphosphate + H2O <=> D-Fructose 6-phosphate + Orthophosphate (R00762, EC 3.1.3.11). Catalysed by fructose-1,6-bisphosphatase II: glpX (ACNOIU_02210), glpX (ACNOIU_04820).
  2-Oxoadipate <=> Glutaryl-CoA. 2-Oxoadipate + CoA + NAD+ <=> Glutaryl-CoA + CO2 + NADH + H+ (R01933, EC 1.2.1.-). Catalysed by dihydrolipoyl dehydrogenase: lpdA; 2-oxoglutarate dehydrogenase E2 component (dihydrolipoamide succinyltransferase): odhB.
  Indole <=> L-Tryptophan. L-Serine + Indole <=> L-Tryptophan + H2O (R00674, EC 4.2.1.20). Catalysed by tryptophan synthase alpha chain: trpA.
  S-Adenosyl-L-methionine <=> S-Adenosylmethioninamine. S-Adenosyl-L-methionine + H+ <=> S-Adenosylmethioninamine + CO2 (R00178, EC 4.1.1.50). Catalysed by S-adenosylmethionine decarboxylase: speD (ACNOIU_05460).
  L-Arginine <=> Urea + L-Ornithine. L-Arginine + H2O <=> L-Ornithine + Urea (R00551, EC 3.5.3.1). Catalysed by arginase: rocF (ACNOIU_00890).
  L-Arginine <=> L-Citrulline. L-Arginine + H2O <=> L-Citrulline + Ammonia (R00552, EC 3.5.3.6). Catalysed by arginine deiminase: arcA (ACNOIU_01540).
  Agmatine <=> Putrescine. Agmatine + H2O <=> Putrescine + Urea (R01157, EC 3.5.3.11). Catalysed by agmatinase: speB (ACNOIU_02030).
  Isocitrate <=> Oxalosuccinate. Isocitrate + NADP+ <=> Oxalosuccinate + NADPH + H+ (R01899, EC 1.1.1.42). Catalysed by isocitrate dehydrogenase: icd (ACNOIU_05415).
  Oxalosuccinate <=> 2-Oxoglutarate. Oxalosuccinate <=> 2-Oxoglutarate + CO2 (R00268, EC 1.1.1.42). Catalysed by isocitrate dehydrogenase: icd.
  (S)-Malate <=> Fumarate. (S)-Malate <=> Fumarate + H2O (R01082, EC 4.2.1.2). Catalysed by fumarate hydratase, class II: fumC (ACNOIU_08480).
  beta-D-Glucose 6-phosphate <=> D-Glucono-1,5-lactone 6-phosphate. beta-D-Glucose 6-phosphate + NADP+ <=> D-Glucono-1,5-lactone 6-phosphate + NADPH + H+ (R02736, EC 1.1.1.363, 1.1.1.49). Catalysed by glucose-6-phosphate 1-dehydrogenase: zwf (ACNOIU_15865).
  6-Phospho-D-gluconate <=> D-Ribulose 5-phosphate. 6-Phospho-D-gluconate + NADP+ <=> D-Ribulose 5-phosphate + CO2 + NADPH + H+ (R01528, EC 1.1.1.44). Catalysed by 6-phosphogluconate dehydrogenase: gnd (ACNOIU_02860), gnd (ACNOIU_02900), gndA (ACNOIU_15855).
  6-Phospho-D-gluconate <=> D-Ribulose 5-phosphate. 6-Phospho-D-gluconate + NAD+ <=> D-Ribulose 5-phosphate + CO2 + NADH + H+ (R10221, EC 1.1.1.343). Catalysed by 6-phosphogluconate dehydrogenase: gnd, gndA.
  beta-D-Glucose 6-phosphate <=> D-Glucono-1,5-lactone 6-phosphate. beta-D-Glucose 6-phosphate + NAD+ <=> D-Glucono-1,5-lactone 6-phosphate + NADH + H+ (R10907, EC 1.1.1.363). Catalysed by glucose-6-phosphate 1-dehydrogenase: zwf.
  D-Gluconic acid <=> 6-Phospho-D-gluconate. ATP + D-Gluconic acid <=> ADP + 6-Phospho-D-gluconate (R01737, EC 2.7.1.12). Catalysed by gluconokinase: gntK (ACNOIU_02850).
  Starch <=> D-Glucose 1-phosphate. Starch + Orthophosphate <=> Amylose + D-Glucose 1-phosphate (R02111, EC 2.4.1.1). Catalysed by pullulanase: pulA (ACNOIU_03735), pulA (ACNOIU_05135), pulA (ACNOIU_13925).
  Succinate <=> Succinyl-CoA. ATP + Succinate + CoA <=> ADP + Orthophosphate + Succinyl-CoA (R00405, EC 6.2.1.5). Catalysed by succinyl-CoA synthetase alpha subunit: sucD (ACNOIU_09480); succinyl-CoA synthetase beta subunit: sucC (ACNOIU_09485).
  Succinate <=> Fumarate. Quinone + Succinate <=> Hydroquinone + Fumarate (R02164, EC 1.3.5.1). Catalysed by succinate dehydrogenase flavoprotein subunit: sdhA (ACNOIU_10870); succinate dehydrogenase iron-sulfur subunit: sdhB (ACNOIU_10865).
  Fe-coproporphyrin III <=> Coproporphyrin III. Fe-coproporphyrin III + 2 H+ <=> Coproporphyrin III + Fe2+ (R11329, EC 4.99.1.9). Catalysed by protoporphyrin/coproporphyrin ferrochelatase: hemH.
  Aminofructose 6-phosphate <=> Iminoerythrose 4-phosphate. Aminofructose 6-phosphate + D-Ribose 5-phosphate <=> Iminoerythrose 4-phosphate + Sedoheptulose 7-phosphate (R06590, EC 2.2.1.1). Catalysed by transketolase: tkt.
  IMP <=> 1-(5'-Phosphoribosyl)-5-formamido-4-imidazolecarboxamide. IMP + H2O <=> 1-(5'-Phosphoribosyl)-5-formamido-4-imidazolecarboxamide (R01127, EC 3.5.4.10). Catalysed by phosphoribosylaminoimidazolecarboxamide formyltransferase / IMP cyclohydrolase: purH (ACNOIU_12870).
  Xanthosine 5'-phosphate <=> Xanthine. Xanthosine 5'-phosphate + Diphosphate <=> Xanthine + 5-Phospho-alpha-D-ribose 1-diphosphate (R02142, EC 2.4.2.8). Catalysed by hypoxanthine phosphoribosyltransferase: hpt (ACNOIU_00405), hpt (ACNOIU_06100).
  Xanthosine <=> Xanthine. Xanthosine + Orthophosphate <=> Xanthine + alpha-D-Ribose 1-phosphate (R02297, EC 2.4.2.1). Catalysed by purine-nucleoside phosphorylase: deoD (ACNOIU_12360).
  L-Asparagine <=> L-Aspartate. ATP + L-Aspartate + Ammonia <=> AMP + Diphosphate + L-Asparagine (R00483, EC 6.3.1.1). Catalysed by aspartate--ammonia ligase: asnA (ACNOIU_12395).
  (S)-Lactate <=> Pyruvate. (S)-Lactate + NAD+ <=> Pyruvate + NADH + H+ (R00703, EC 1.1.1.27). Catalysed by L-lactate dehydrogenase: ACNOIU_04770, ACNOIU_05980.
  Ethanol <=> Acetaldehyde. Ethanol + NAD+ <=> Acetaldehyde + NADH + H+ (R00754, EC 1.1.1.1). Catalysed by acetaldehyde dehydrogenase / alcohol dehydrogenase: adhE (ACNOIU_08385).
  5-Phosphoribosylamine <=> 5-Phospho-alpha-D-ribose 1-diphosphate. 5-Phosphoribosylamine + Diphosphate + L-Glutamate <=> L-Glutamine + 5-Phospho-alpha-D-ribose 1-diphosphate + H2O (R01072, EC 2.4.2.14). Catalysed by amidophosphoribosyltransferase: purF (ACNOIU_12885).
  Apo-[acyl-carrier protein] <=> Acyl-carrier protein. CoA + Apo-[acyl-carrier protein] <=> Adenosine 3',5'-bisphosphate + Acyl-carrier protein (R01625, EC 2.7.8.7). Catalysed by holo-[acyl-carrier protein] synthase: acpS (ACNOIU_13725).
  5-Phosphoribosylamine <=> 5'-Phosphoribosylglycinamide. ATP + 5-Phosphoribosylamine + Glycine <=> ADP + Orthophosphate + 5'-Phosphoribosylglycinamide (R04144, EC 6.3.4.13). Catalysed by phosphoribosylamine---glycine ligase: purD (ACNOIU_12865).
  5'-Phosphoribosylglycinamide <=> 5'-Phosphoribosyl-N-formylglycinamide. 10-Formyltetrahydrofolate + 5'-Phosphoribosylglycinamide <=> Tetrahydrofolate + 5'-Phosphoribosyl-N-formylglycinamide (R04325, EC 2.1.2.2). Catalysed by phosphoribosylglycinamide formyltransferase 1: purN (ACNOIU_12875).
  5'-Phosphoribosyl-N-formylglycinamide <=> 2-(Formamido)-N1-(5'-phosphoribosyl)acetamidine. ATP + 5'-Phosphoribosyl-N-formylglycinamide + L-Glutamine + H2O <=> ADP + Orthophosphate + 2-(Formamido)-N1-(5'-phosphoribosyl)acetamidine + L-Glutamate (R04463, EC 6.3.5.3). Catalysed by phosphoribosylformylglycinamidine synthase subunit PurS: purS (ACNOIU_12900); phosphoribosylformylglycinamidine synthase subunit PurQ / glutaminase: purQ; phosphoribosylformylglycinamidine synthase subunit PurL: purL (ACNOIU_12890).
  2-(Formamido)-N1-(5'-phosphoribosyl)acetamidine <=> Aminoimidazole ribotide. ATP + 2-(Formamido)-N1-(5'-phosphoribosyl)acetamidine <=> ADP + Orthophosphate + Aminoimidazole ribotide (R04208, EC 6.3.3.1). Catalysed by phosphoribosylformylglycinamidine cyclo-ligase: purM (ACNOIU_12880).
  Aminoimidazole ribotide <=> 5-Carboxyamino-1-(5-phospho-D-ribosyl)imidazole. ATP + Aminoimidazole ribotide + HCO3- <=> ADP + Orthophosphate + 5-Carboxyamino-1-(5-phospho-D-ribosyl)imidazole (R07404, EC 6.3.4.18). Catalysed by 5-(carboxyamino)imidazole ribonucleotide synthase: purK (ACNOIU_12915).
  1-(5-Phospho-D-ribosyl)-5-amino-4-imidazolecarboxylate <=> 1-(5'-Phosphoribosyl)-5-amino-4-(N-succinocarboxamide)-imidazole. ATP + 1-(5-Phospho-D-ribosyl)-5-amino-4-imidazolecarboxylate + L-Aspartate <=> ADP + Orthophosphate + 1-(5'-Phosphoribosyl)-5-amino-4-(N-succinocarboxamide)-imidazole (R04591, EC 6.3.2.6). Catalysed by phosphoribosylaminoimidazole-succinocarboxamide synthase: purC (ACNOIU_12905).
  1-(5'-Phosphoribosyl)-5-amino-4-(N-succinocarboxamide)-imidazole <=> 1-(5'-Phosphoribosyl)-5-amino-4-imidazolecarboxamide. 1-(5'-Phosphoribosyl)-5-amino-4-(N-succinocarboxamide)-imidazole <=> Fumarate + 1-(5'-Phosphoribosyl)-5-amino-4-imidazolecarboxamide (R04559, EC 4.3.2.2). Catalysed by adenylosuccinate lyase: purB (ACNOIU_12910).
  1-(5'-Phosphoribosyl)-5-amino-4-imidazolecarboxamide <=> 1-(5'-Phosphoribosyl)-5-formamido-4-imidazolecarboxamide. 10-Formyltetrahydrofolate + 1-(5'-Phosphoribosyl)-5-amino-4-imidazolecarboxamide <=> Tetrahydrofolate + 1-(5'-Phosphoribosyl)-5-formamido-4-imidazolecarboxamide (R04560, EC 2.1.2.3). Catalysed by phosphoribosylaminoimidazolecarboxamide formyltransferase / IMP cyclohydrolase: purH.
  Links Sinigrin and Sinigrin-6-phosphate. Sinigrin + Protein N(pi)-phospho-L-histidine <=> Sinigrin-6-phosphate + Protein histidine (R13791, EC 2.7.1.-). Catalysed by beta-glucoside PTS system EIICBA component: ACNOIU_14695.
  UDP-glucose <=> D-Glucose 1-phosphate. UTP + D-Glucose 1-phosphate <=> Diphosphate + UDP-glucose (R00289, EC 2.7.7.9). Catalysed by UTP--glucose-1-phosphate uridylyltransferase: galU (ACNOIU_02960), galU (ACNOIU_03570), galU (ACNOIU_04560).
  Enzyme N6-(dihydrolipoyl)lysine + NAD+ <=> Enzyme N6-(lipoyl)lysine + NADH + H+ (R07618, EC 1.8.1.4). Catalysed by dihydrolipoyl dehydrogenase: lpdA.

Other genes on the map
  plsX (ACNOIU_09580): phosphate acyltransferase [K03621; EC 2.3.1.274]

Modules complete in this genome
  Cysteine biosynthesis, serine => cysteine (M00021)
  Shikimate pathway, phosphoenolpyruvate + erythrose-4P => chorismate (M00022)
  Tryptophan biosynthesis, chorismate => tryptophan (M00023)
  Riboflavin biosynthesis, plants and bacteria, GTP => riboflavin/FMN/FAD (M00125)
  Histidine biosynthesis, PRPP => histidine (M00026)
  Glyoxylate cycle (M00012)
  Pantothenate biosynthesis, valine/L-aspartate => pantothenate (M00119)
